One subsystem of filtered-Reactions.tbl (DriesClose/Validation-PaRMMoSaHN), a genome-scale metabolic model of an organism or community that the file does not name: 3 reactions and 2 genes.

1. Cysteine hydrogen-sulfide-lyase (adding HCN), EC 4.4.1.9
   HCN + Cysteine <=> H+ + H2S + L-3-Cyanoalanine  (cytosol)
   Genes: KDHFCO_02640 or KDHFCO_09210
   KEGG R02846, R03524; MetaNetX MNXR107771

2. L-cysteine hydrogen-sulfide-lyase (adding HCN), EC 4.4.1.9
   L-Cysteine + HCN => H+ + H2S + L-3-Cyanoalanine  (cytosol)
   Genes: KDHFCO_02640 or KDHFCO_09210
   KEGG R02846, R03524; MetaNetX MNXR107771

3. Cysteine hydrogen-sulfide-lyase (adding HCN), EC 4.4.1.9
   HCN + D-Cysteine => H+ + H2S + L-3-Cyanoalanine  (cytosol)
   Genes: KDHFCO_02640 or KDHFCO_09210

Genes: KDHFCO_02640, KDHFCO_09210

Subsystem: cyanide degradation